One subsystem of 2702.524 (emmamglass/bacterialvaginosis_interactions), a genome-scale metabolic model of Gardnerella vaginalis: 4 reactions and 3 genes.
The model file names no subsystems; reactions are grouped by the subsystem or pathway that their identifiers have in BiGG, VMH, KEGG or MetaCyc, so a group may be only a fragment of its pathway.
Gene identifiers with a prefix, such as gvh:HMPREF9231_0304, appear to be sequence matches in KEGG and can belong to other species.

1. Propionyl-Coa Carboxylase, EC 6.4.1.3
   Propionyl-CoA + ATP + H2CO3 => D-methylmalonyl-CoA + ADP + Phosphate + H+  (cytosol)
   Genes: gvh:HMPREF9231_0304 or gvh:HMPREF9231_0303

2. Valine Transaminase, EC 2.6.1.42, 2.6.1.6
   2-Oxoglutarate + L-Valine <=> L-Glutamate + 3-Methyl-2-oxobutanoate  (cytosol)
   Genes: gvg:HMPREF0421_20722

3. Isoleucine Transaminase, EC 2.6.1.42
   L-Isoleucine + 2-Oxoglutarate <=> 3MOP + L-Glutamate  (cytosol)
   Genes: gvg:HMPREF0421_20722

4. BRANCHED-CHAINAMINOTRANSFERLEU-RXN, EC 2.6.1.42, 2.6.1.6, 2.6.1.67
   L-Leucine + 2-Oxoglutarate <=> 4MOP + L-Glutamate  (cytosol)
   Genes: gvg:HMPREF0421_20722

Subsystem: Valine, leucine and isoleucine degradation